One subsystem of glu_ana (SBRG/MetPath), a genome-scale metabolic model of Escherichia coli str. K-12 substr. MG1655: 1 reaction.

Boundary reactions, extracellular space, both ways: D-Glucose.

Subsystem: Extracellular exchange